One subsystem of AGORA2 Clostridium butyricum 60E 3, a genome-scale metabolic model of Clostridium butyricum 60E 3, version 2.01: 10 reactions and 19 genes.

1. N-acetylglutamate synthase, EC 2.3.1.1
   Acetyl-CoA + L-glutamate => N-acetyl-L-glutamate(2-) + CoA + H+  (cytosol)
   Genes: 997898.4.179_19_1.peg or 997898.4.179_19_1.peg

2. Acetylornithine deacetylase, reversible, EC 3.5.1.14, 3.5.1.16
   N(2)-acetyl-L-ornithine + H2O <=> Acetate + Ornithine  (cytosol)
   Genes: 997898.4.177_8.peg or 997898.4.749_14.peg or 997898.4.751_8.peg

3. L Citrulline N5 carbamoyldihydrolase
   L-citrulline + H2O + 2 H+ <=> CO2 + Ammonium + Ornithine  (cytosol)
   Genes: HMPREF1084_RS05905

4. Glycine Amidinotransferase, Cytosolic, EC 2.1.4.1
   L-arginine + Glycine <=> guanidinoacetic acid + Ornithine  (cytosol)
   Genes: WP_002581694.1 or HMPREF1084_RS09975 or HMPREF1084_RS09920 or HMPREF1084_RS12565 or WP_002581059.1 or HMPREF1084_RS13090

5. ornithine carbamoyltransferase, EC 2.1.3.3
   Carbamoyl phosphate + Ornithine <=> L-citrulline + H+ + phosphate  (cytosol)
   Genes: 997898.4.176_21.peg or 997898.4.829_21.peg

6. Ornithine Decarboxylase, EC 4.1.1.17
   H+ + Ornithine => CO2 + Putrescine  (cytosol)
   Genes: HMPREF1084_RS16915 or WP_002582455.1

7. Spermidine Synthase, EC 2.5.1.16
   S-Adenosylmethioninamine + Putrescine => 5-Methylthioadenosine + H+ + Spermidine  (cytosol)
   Genes: WP_002579268.1 or HMPREF1084_RS01170

8. N-acetyl-g-glutamyl-phosphate reductase, EC 1.2.1.38
   2-acetamido-5-oxopentanoate + NADP+ + phosphate <=> N-acetyl-L-gamma-glutamyl phosphate(3-) + H+ + NADPH  (cytosol)
   Genes: 997898.4.178_5.peg

9. Arginase, EC 3.5.3.1
   L-arginine + H2O => Ornithine + Urea  (cytosol)
   Genes: HMPREF1084_RS11535

10. L-Glutamate 5-Semialdehyde Dehydratase (Spontaneous)
   L-Glutamate 5-semialdehyde => 1-Pyrroline-5-carboxylate + H2O + H+  (cytosol)

Genes: 997898.4.179_19_1.peg, 997898.4.177_8.peg, 997898.4.749_14.peg, 997898.4.751_8.peg, 997898.4.178_5.peg, HMPREF1084_RS11535, HMPREF1084_RS05905, WP_002581694.1, HMPREF1084_RS09975, HMPREF1084_RS09920, HMPREF1084_RS12565, WP_002581059.1, HMPREF1084_RS13090, 997898.4.176_21.peg, 997898.4.829_21.peg, HMPREF1084_RS16915, WP_002582455.1, WP_002579268.1, HMPREF1084_RS01170

Subsystem: Urea cycle